AGORA2 Bifidobacterium dentium JCVIHMP022: Galactose metabolism
Organism: Bifidobacterium dentium JCVIHMP022
11 reactions and 25 genes.

- 2-Dehydro-3-deoxy-D-galactonate 6-phosphate ⇌ Glyceraldehyde 3-phosphate + Pyruvate in the cytosol. 2-dehydro-3-deoxy-6-phosphogalactonate aldolase (EC 4.1.2.21), encoded by HMPREF9003_RS09525.
- D-Tagatose 1,6-biphosphate ⇌ Dihydroxyacetone phosphate + Glyceraldehyde 3-phosphate in the cytosol. Tagatose-bisphosphate aldolase (EC 4.1.2.40), no gene assigned.
- 6-Phospho-D-galactose ⇌ D-Tagatose 6-phosphate in the cytosol. galactose-6-phosphate isomerase (EC 5.3.1.26), encoded by HMPREF9003_RS08675 or WP_003840951.1.
- 3-Ketolactose + H2O ⇌ 3-Keto-beta-D-galactose + beta D-glucose in the cytosol. 3-Ketolactose galactohydrolase, encoded by HMPREF9003_RS06510 or HMPREF9003_RS08715 or HMPREF9003_RS01700 or WP_003841202.1 or WP_003843172.1 or WP_003841258.1 or HMPREF9003_RS10065 or HMPREF9003_RS10260 or HMPREF9003_RS02180 or HMPREF9003_RS05075 or HMPREF9003_RS01615 or WP_003842495.1 or WP_003840963.1 or HMPREF9003_RS09200.
- H2O + Lactose → D-Galactose + D-glucose in the cytosol. b-galactosidase (EC 3.2.1.23), encoded by (WP_003841202.1 or WP_003843172.1 or WP_003841258.1 or HMPREF9003_RS06510 or HMPREF9003_RS01700 or HMPREF9003_RS08715 or WP_003842495.1 or WP_003840963.1 or HMPREF9003_RS01615 or HMPREF9003_RS09200 or HMPREF9003_RS10260 or HMPREF9003_RS10065 or HMPREF9003_RS05075 or HMPREF9003_RS02180) or (WP_003841202.1 or WP_003843172.1 or WP_003841258.1 or HMPREF9003_RS06510 or HMPREF9003_RS01700 or HMPREF9003_RS08715 or WP_003840963.1 or WP_003842495.1 or HMPREF9003_RS01615 or HMPREF9003_RS09200 or HMPREF9003_RS10260 or HMPREF9003_RS10065 or HMPREF9003_RS05075 or HMPREF9003_RS02180).
- ATP + D-Galactose → ADP + D-galactopyranose 1-phosphate + H+ in the cytosol. Galactokinase (EC 2.7.1.6), encoded by WP_003841083.1 or HMPREF9003_RS07235.
- D-galactopyranose 1-phosphate + H+ + UTP ⇌ Diphosphate + UDP-D-galactose(2-) in the cytosol. Galactose-1-Phosphate Uridylyltransferase (EC 2.7.7.10, 2.7.7.64), encoded by HMPREF9003_RS07240 or WP_003838986.1.
- UDPglucose ⇌ UDP-D-galactose(2-) in the cytosol. UDPglucose 4-Epimerase (EC 5.1.3.2), encoded by HMPREF9003_RS09630.
- D-galactopyranose 1-phosphate + UDPglucose ⇌ D-Glucose 1-phosphate + UDP-D-galactose(2-) in the cytosol. UDPglucose-Hexose-1-Phosphate Uridylyltransferase (EC 2.7.7.12), no gene assigned.
- D-Glucose 1-phosphate + H+ + UTP ⇌ Diphosphate + UDPglucose in the cytosol. UTP-Glucose-1-Phosphate Uridylyltransferase (EC 2.7.7.9), encoded by WP_003841732.1 or HMPREF9003_RS00555.
- 1,4-Lactone + H2O ⇌ 4-Hydroxyacid + H+ in the cytosol. 1,4-Lactone hydroxyacylhydrolase, encoded by WP_003842316.1.